Organism: Saccharomyces cerevisiae
Category: Metabolic

## Description
The biosynthesis of cardiolipin (CL) begins in the endoplasmic reticulum. Glycerone phosphate interacts with an NADPH resulting in the release of NADP and glycerol 3-phosphate. Glycerol 3-phosphate reacts with glycerol-3-phosphate O-acyltransferase resulting in the release of 1-acyl-sn-glycerol 3-phosphate (lysophosphatidic acid or LysoPA). The resulting compound reacts with an acyl-CoA via lysophosphatidate acyltransferase, resulting in the release of a phosphatidic acid (PA or 1,2-diacyl-sn-glycerol 3-phosphate). Phosphatidic acid is transported to the mitochondrial outer membrane. Once in, it gets transported into the mitochondrial inner membrane. The phosphatidic acid reacts with cytidine triphosphate through a phosphatidate cytidyltransferase resulting in the release of a CDP-diacylglycerol (CDP-DG). The resulting compound reacts with a glycerol 3-phosphate through a CDP-diacylglycerol-glycerol-3-phosphate 3-phosphatidyltransferase resulting in the release of cytidine monophosphate and phosphatidylglycerophosphate (PGP). PGP reacts with phosphatidylglycerophosphatase GEP4 resulting in the release of phosphatidylglycerol (PG). PG reacts with a CDP-DG through a cardiolipin synthase resulting in the release of CL and cytidine monophosphate. Cardiolipin remodelling begins with the removal of an acyl chain to form 1-monolysocardiolipin (1-MLCL) via the lipase Cld1p. This is followed by the enzyme Taz1p transferring an acyl chain from a phospholipid (e.g. phosphatidylcholine) to reform cardiolipin.

## Reactions and transport
1. Hydrogen Ion + Glycerone phosphate + NADPH => NADP + Glycerol 3-phosphate
2. (2E)-Hexadecenoyl-CoA + Glycerol 3-phosphate => Coenzyme A + 1-palmitoylglycerol 3-phosphate; enzyme: Glycerol-3-phosphate O-acyltransferase (GPT2, SCT1)
3. Palmityl-CoA + 1-palmitoylglycerol 3-phosphate => Coenzyme A + PA(15:0/16:0); enzyme: oleoyl-CoA: lysophosphatidate acyltransferase (LOA1, ALE1, TGL4, SLC1, TGL5)
4. Transport: PA(15:0/16:0) [Endoplasmic Reticulum] => PA(15:0/16:0) [Mitochondrial Outer Membrane]; transporter: ERMES COMPLEX (MMM1, MDM12, MDM10, MDM34)
5. Transport: PA(15:0/16:0) [Mitochondrial Outer Membrane] => PA(15:0/16:0) [Inner Membrane]; transporter: Ups1/Mdm35p heterodimer (UPS1, MDM35)
6. Cytidine triphosphate + Hydrogen Ion + PA(15:0/16:0) => CDP-DG(15:0/16:0) + Pyrophosphate; enzyme: Phosphatidate cytidylyltransferase (CDS1, TAM41); EC 2.7.7.41
7. CDP-DG(15:0/16:0) + Glycerol 3-phosphate => Cytidine monophosphate + PGP(15:0/16:0) + Hydrogen Ion; enzyme: CDP-diacylglycerol--glycerol-3-phosphate 3-phosphatidyltransferase (PGS1); EC 2.7.8.5
8. PGP(15:0/16:0) + Water => PG(15:0/16:0) + Phosphate; enzyme: Phosphatidylglycerophosphatase GEP4, mitochondrial (GEP4); EC 3.1.3.27
9. PG(15:0/16:0) + CDP-DG(16:1(11Z)/23:1(11Z)) => Cytidine monophosphate + CL(15:0/16:0/16:1(11Z)/23:1(11Z)) + Hydrogen Ion; enzyme: Cardiolipin synthase (CMP-forming) (CRD1); EC 2.7.8.41
10. CL(15:0/16:0/16:1(11Z)/23:1(11Z)) => CL(15:0/16:0/16:1(11Z)/23:1(11Z)) (the change is not specified)
11. CL(15:0/16:0/16:1(11Z)/23:1(11Z)) => 1-MLCL(0:0/16:0/16:0/16:0); enzyme: lipase Cldp1 (CENPK1137D_3078)
12. 1-MLCL(0:0/16:0/16:0/16:0) => 2-MLCL(16:0/16:0/16:0/0:0)
13. 2-MLCL(16:0/16:0/16:0/0:0) => 2-MLCL(16:0/16:0/16:0/0:0) (the change is not specified)
14. 2-MLCL(16:0/16:0/16:0/0:0) => CL(15:0/16:0/16:1(11Z)/23:1(11Z)); enzyme: transacylase Taz1p (CENPK1137D_1833)

## Proteins
Glycerol-3-phosphate O-acyltransferase 2 (GPT2, P36148); Glycerol-3-phosphate O-acyltransferase 1 (SCT1, P32784); acyl-CoA:lyso-phospholipid acyltransferase (ALE1, Q08548); Probable 1-acyl-sn-glycerol-3-phosphate acyltransferase (SLC1, P33333); Lipase 4 (TGL4, P36165); Lysophosphatidic acid:oleoyl-CoA acyltransferase 1 (LOA1, Q06508); Lipase 5 (TGL5, Q12043); CDP-diacylglycerol--glycerol-3-phosphate 3-phosphatidyltransferase (PGS1, P25578); Phosphatidate cytidylyltransferase, mitochondrial (TAM41, P53230); Phosphatidylglycerophosphatase GEP4, mitochondrial (GEP4, P38812); Protein UPS1, mitochondrial (UPS1, Q05776); Mitochondrial distribution and morphology protein 34 (MDM34, P53083); Phosphatidate cytidylyltransferase (CDS1, P38221); Mitochondrial distribution and morphology protein 35 (MDM35, O60200); Maintenance of mitochondrial morphology protein 1 (MMM1, P41800); Mitochondrial distribution and morphology protein 10 (MDM10, P18409); Mitochondrial distribution and morphology protein 12 (MDM12, Q92328); Cardiolipin synthase (CMP-forming) (CRD1, Q07560); lipase Cldp1 (CENPK1137D_3078, N1P9W4); transacylase Taz1p (CENPK1137D_1833, N1NWI7)

## Metabolites
(2E)-Hexadecenoyl-CoA; 1-MLCL(0:0/16:0/16:0/16:0); 1-palmitoylglycerol 3-phosphate; 2-MLCL(16:0/16:0/16:0/0:0); CDP-DG(15:0/16:0); CDP-DG(16:1(11Z)/23:1(11Z)); CL(15:0/16:0/16:1(11Z)/23:1(11Z)); Coenzyme A; Cytidine monophosphate; Cytidine triphosphate; Glycerol 3-phosphate; Glycerone phosphate; Hydrogen Ion; NADP; NADPH; PA(15:0/16:0); PG(15:0/16:0); PGP(15:0/16:0); Palmityl-CoA; Phosphate; Pyrophosphate; Water

Pathway: Cardiolipin Biosynthesis CL(15:0/16:0/16:1(11Z)/23:1(11Z)) (SMP0010885, PW011743)